Urea cycle in Acinetobacter baumannii Naval 21
Subsystem of AGORA2 Acinetobacter baumannii Naval 21, a genome-scale metabolic model of Acinetobacter baumannii Naval 21, version 2.01. It holds 7 reactions and 9 genes.

1. N-acetylglutamate synthase, EC 2.3.1.1
   Acetyl-CoA + L-glutamate => N-acetyl-L-glutamate(2-) + Coenzyme A + proton  (cytosol)
   Genes: 903923.3.2848_1.peg or 903923.3.3543_1.peg or 903923.3.487_19_1.peg or 903923.3.487_19_1.peg

2. Acetylornithine deacetylase, reversible, EC 3.5.1.14, 3.5.1.16
   N(2)-acetyl-L-ornithine + Water <=> Acetate + Ornithine  (cytosol)
   Genes: 903923.3.1734_10.peg or 903923.3.2296_14.peg or 903923.3.367_10.peg or 903923.3.857_8.peg

3. ornithine carbamoyltransferase, EC 2.1.3.3
   Carbamoyl phosphate + Ornithine <=> L-citrulline + proton + hydrogenphosphate  (cytosol)
   Genes: 903923.3.907_21.peg

4. Ornithine Decarboxylase, EC 4.1.1.17
   proton + Ornithine => Carbon dioxide + Putrescine  (cytosol)

5. Spermidine Synthase, EC 2.5.1.16
   S-Adenosylmethioninamine + Putrescine => 5-Methylthioadenosine + proton + Spermidine  (cytosol)

6. N-acetyl-g-glutamyl-phosphate reductase, EC 1.2.1.38
   2-acetamido-5-oxopentanoate + Nicotinamide adenine dinucleotide phosphate + hydrogenphosphate <=> N-acetyl-L-gamma-glutamyl phosphate(3-) + proton + Nicotinamide adenine dinucleotide phosphate - reduced  (cytosol)
   Genes: 903923.3.3296.peg

7. L-Glutamate 5-Semialdehyde Dehydratase (Spontaneous)
   L-Glutamate 5-semialdehyde => 1-Pyrroline-5-carboxylate + Water + proton  (cytosol)

Genes: 903923.3.2848_1.peg, 903923.3.3543_1.peg, 903923.3.487_19_1.peg, 903923.3.1734_10.peg, 903923.3.2296_14.peg, 903923.3.367_10.peg, 903923.3.857_8.peg, 903923.3.3296.peg, 903923.3.907_21.peg